# Cationic antimicrobial peptide (CAMP) resistance - Haloarcula sp. CBA1115
KEGG pathway hab01503
Organism: Haloarcula sp. CBA1115 (Prokaryotes > Archaea > Methanobacteriota > Haloarcula)
Projected from a reference pathway through KEGG orthologs, so not all of it need apply to this organism.
Class: Human Diseases > Drug resistance: antimicrobial

Cationic antimicrobial peptides (CAMPs) play an important role in host defense against microbial infection and are key components of the innate immune response. These are found among all classes of life ranging from prokaryotes to humans. In addition to the natural peptides, thousands of synthetic variants have been produced. CAMPs weaken the integrity of the bacterial inner and outer membranes and subsequently kill bacterial cells. On the other hand, bacteria have developed a number of mechanisms against CAMPs. These resistance mechanisms include decreased affinity to CAMPs by substitution of anionic cell surface constituents with cationic molecules; biosynthesis and crosslinking of cell envelope components; external trapping mechanisms that bind or neutralize the CAMPs by direct secretion of proteins, or the release of CAMPs binding molecules from the host cell surface; membrane efflux pumps; and production of peptidases.

Interactions and regulation (reference wiring, genes placed by orthology)
SG26_13270 [cpxR] induces expression of SG26_10590 [PPIA].

Genes
SG26_13270: HoxA transcriptional regulator [K07662]
SG26_10590: peptidylprolyl isomerase [K03767; EC 5.2.1.8]
